3-methylbutanol biosynthesis (engineered) in an organism or community that the file does not name
Subsystem of GCF_000154205.1_ASM15420v1_genomic (zimmmermann-kogadeeva-group/GEMsembler), a genome-scale metabolic model of an organism or community that the file does not name. It holds 8 reactions and 6 genes.

1. (2R,3S)-3-methylmalate:NAD+ oxidoreductase, EC 1.1.1.85
   NAD + D-erythro-3-Methylmalate → CO2 + NADH + 2-Oxobutyrate  (cytosol)
   Genes: NZ_DS362240.1_6984_8033
   KEGG R00994; MetaNetX MNXR106779

2. acetyl-CoA:3-methyl-2-oxobutanoate C-acetyltransferase (thioester-hydrolysing, carboxymethyl-forming), EC 2.3.3.13, 4.1.3.12
   H2O + Acetyl-CoA + 3-Methyl-2-oxobutanoate → H+ + CoA + 2-Isopropylmalate  (cytosol)
   Genes: NZ_DS362240.1_1545_3032 or NZ_DS362240.1_5195_6697
   KEGG R01213; MetaNetX MNXR100879

3. 2-Isopropylmalate hydro-lyase, EC 4.2.1.33
   2-Isopropylmalate ⇌ H2O + 2-Isopropylmaleate  (cytosol)
   Genes: NZ_DS362240.1_3090_4466 and NZ_DS362240.1_4597_5184
   KEGG R03968; MetaNetX MNXR100826

4. 3-Isopropylmalate hydro-lyase, EC 4.2.1.33
   3-Isopropylmalate ⇌ H2O + 2-Isopropylmaleate  (cytosol)
   Genes: NZ_DS362240.1_3090_4466 and NZ_DS362240.1_4597_5184
   KEGG R04001; MetaNetX MNXR100827

5. 3-isopropylmalate dehydratase, EC 4.2.1.33
   2-Isopropylmalate ⇌ 3-Isopropylmalate  (cytosol)
   Genes: NZ_DS362240.1_3090_4466 and NZ_DS362240.1_4597_5184
   KEGG R10170; MetaNetX MNXR113536

6. 3-Isopropylmalate:NAD+ oxidoreductase, EC 1.1.1.85
   NAD + 3-Isopropylmalate ⇌ H+ + NADH + 2-isopropyl-3-oxosuccinate  (cytosol)
   Genes: NZ_DS362240.1_6984_8033
   KEGG R04426; MetaNetX MNXR100878

7. 3-isopropylmalate dehydrogenase, EC 1.1.1.85
   NAD + 3-Isopropylmalate → CO2 + NADH + 4MOP  (cytosol)
   Genes: NZ_DS362240.1_6984_8033
   KEGG R10052; MetaNetX MNXR113436

8. Propane-1,3-diol:NAD+ 1-oxidoreductase, EC 1.1.1.202
   H+ + NADH + Propanal ⇌ NAD + Optal  (cytosol)
   Genes: NZ_DS362234.1_69681_68536
   KEGG R02377; MetaNetX MNXR95727

Genes: NZ_DS362240.1_6984_8033, NZ_DS362240.1_1545_3032, NZ_DS362240.1_5195_6697, NZ_DS362234.1_69681_68536, NZ_DS362240.1_3090_4466, NZ_DS362240.1_4597_5184